Path2Models BMID000000140344: beta-Alanine metabolism
Organism: Anaplasma phagocytophilum (strain HZ)
1 reaction and 1 gene.
The model assigns no subsystems; reactions are grouped by the KEGG pathway of their KEGG reaction, so a group may be only a fragment of its pathway. Arrows are two-way because the pipeline did not curate directions.

1. malonyl-CoA carboxy-lyase (acetyl-CoA-forming), EC 4.1.1.9
   H(+) + malonyl-CoA(5-) <-> CO(2) + acetyl-CoA(4-)  (intracellular)
   Genes: APH_0469